One subsystem of bin_48 (msysbio/microbetag), a genome-scale metabolic model of an organism or community that the file does not name: 8 reactions and 6 genes.
The model file names no subsystems; reactions are grouped by the subsystem or pathway that their identifiers have in BiGG, VMH, KEGG or MetaCyc, so a group may be only a fragment of its pathway.

1. Acyl-CoA dehydrogenase (butanoyl-CoA), EC 1.3.1.44, 1.3.1.9, 1.3.99.2
   Crotonoyl-CoA + H+ + NADH => Butanoyl-CoA + NAD+  (cytosol)
   Genes: SCN18_26_2_15_R4_B_scaffold_42_351916_353076__

2. Acyl-CoA dehydrogenase (hexanoyl-CoA), EC 1.3.1.44
   H+ + Trans-Hex-2-enoyl-CoA + NADH <=> Hexanoyl-CoA (n-C6:0CoA) + NAD+  (cytosol)
   Genes: SCN18_26_2_15_R4_B_scaffold_114_60624_63095__ or SCN18_26_2_15_R4_B_scaffold_42_351916_353076__

3. Acyl-CoA dehydrogenase (octanoyl-CoA), EC 1.3.99.3
   NAD+ + Octanoyl-CoA (n-C8:0CoA) <=> H+ + NADH + Trans-Oct-2-enoyl-CoA  (cytosol)
   Genes: SCN18_26_2_15_R4_B_scaffold_114_60624_63095__ or SCN18_26_2_15_R4_B_scaffold_42_351916_353076__

4. Fatty acid  CoA ligase  tetradecanoate
   ATP + CoA + Tetradecanoate (n-C14:0) => AMP + Diphosphate + Tetradecanoyl-CoA (n-C14:0CoA)  (cytosol)
   Genes: SCN18_26_2_15_R4_B_scaffold_14_202898_204664__

5. Acyl-CoA dehydrogenase (tetradecanoyl-CoA), EC 1.3.99.3
   NAD+ + Tetradecanoyl-CoA (n-C14:0CoA) <=> H+ + NADH + Trans-Tetradec-2-enoyl-CoA  (cytosol)
   Genes: SCN18_26_2_15_R4_B_scaffold_114_60624_63095__ or SCN18_26_2_15_R4_B_scaffold_42_351916_353076__

6. 3 hydroxyacyl CoA dehydratase  3 hydroxybutanoyl CoA
   (S)-3-Hydroxybutanoyl-CoA <=> (R)-3-Hydroxybutyryl-CoA  (cytosol)
   Genes: SCN18_26_2_15_R4_B_scaffold_93_182691_184754__

7. R hydroxy acyl CoA thioesterase  C40
   (R)-3-Hydroxybutyryl-CoA + H2O => (R)-3-Hydroxybutanoate + CoA + H+  (cytosol)
   Genes: SCN18_26_2_15_R4_B_scaffold_42_201769_202635__

8. HBCH
   (S)-3-Hydroxybutanoyl-CoA + 4 H+ => Crotonyl-CoA + H2O  (cytosol)
   Genes: SCN18_26_2_15_R4_B_scaffold_42_234401_235183__

Genes: SCN18_26_2_15_R4_B_scaffold_42_351916_353076__, SCN18_26_2_15_R4_B_scaffold_114_60624_63095__, SCN18_26_2_15_R4_B_scaffold_14_202898_204664__, SCN18_26_2_15_R4_B_scaffold_93_182691_184754__, SCN18_26_2_15_R4_B_scaffold_42_234401_235183__, SCN18_26_2_15_R4_B_scaffold_42_201769_202635__

Subsystem: Fatty Acid Degradation